Cardiolipin Biosynthesis CL(12:0/i-17:0/i-19:0/i-21:0) (SMP0194526)

Organism: Homo sapiens
Category: Metabolite Pathway / Metabolic

Description:
Cardiolipin (CL) is an important component of the inner mitochondrial membrane where it constitutes about 20% of the total lipid composition. It is essential for the optimal function of numerous enzymes that are involved in mitochondrial energy metabolism (Wikipedia). Cardiolipin biosynthesis occurs mainly in the mitochondria, but there also exists an alternative synthesis route for CDP-diacylglycerol that takes place in the endoplasmic reticulum. This second route may supplement this pathway. All membrane-localized enzymes are coloured dark green in the image. First, dihydroxyacetone phosphate (or glycerone phosphate) from glycolysis is used by the cytosolic enzyme glycerol-3-phosphate dehydrogenase [NAD(+)] to synthesize sn-glycerol 3-phosphate. Second, the mitochondrial outer membrane enzyme glycerol-3-phosphate acyltransferase esterifies an acyl-group to the sn-1 position of sn-glycerol 3-phosphate to form 1-acyl-sn-glycerol 3-phosphate (lysophosphatidic acid or LPA). Third, the enzyme 1-acyl-sn-glycerol-3-phosphate acyltransferase converts LPA into phosphatidic acid (PA or 1,2-diacyl-sn-glycerol 3-phosphate) by esterifying an acyl-group to the sn-2 position of the glycerol backbone. PA is then transferred to the inner mitochondrial membrane to continue cardiolipin synthesis. Fourth, magnesium-dependent phosphatidate cytidylyltransferase catalyzes the conversion of PA into CDP-diacylglycerol. Fifth, CDP-diacylglycerol--glycerol-3-phosphate 3-phosphatidyltransferase synthesizes phosphatidylglycerophosphate (PGP). Sixth, phosphatidylglycerophosphatase and protein-tyrosine phosphatase dephosphorylates PGP to form phosphatidylglycerol (PG). Last, cardiolipin synthase catalyzes the synthesis of cardiolipin by transferring a phosphatidyl group from a second CDP-diacylglycerol to PG. It requires a divalent metal cation cofactor.

Proteins:
Glycerol-3-phosphate dehydrogenase [NAD(+)], cytoplasmic (GPD1, P21695); 1-Acyl-sn-glycerol-3-phosphate acyltransferase epsilon (AGPAT5, Q9NUQ2); Phosphatidate cytidylyltransferase 2 (CDS2, O95674); CDP-diacylglycerol--glycerol-3-phosphate 3-phosphatidyltransferase, mitochondrial (PGS1, Q32NB8); Phosphatidylglycerophosphatase and protein-tyrosine phosphatase 1 (PTPMT1, Q8WUK0); Cardiolipin synthase (CRLS1, Q9UJA2); Glycerol-3-phosphate acyltransferase

Genes in the diagram:
GPAM

Metabolites:
CDP-DG(i-19:0/i-21:0); Coenzyme A; Cytidine monophosphate; Cytidine triphosphate; Dihydroxyacetone phosphate; Glycerol 3-phosphate; Hydrogen Ion; Isoheptadecanoyl-CoA; Lauroyl-CoA; LysoPA(12:0/0:0); NAD; NADH; PG(16:0/16:0); Phosphate; Pyrophosphate; Water

Reactions among these elements:
1. Dihydroxyacetone phosphate + NADH => Glycerol 3-phosphate + NAD; catalyst: Glycerol-3-phosphate dehydrogenase [NAD(+)], cytoplasmic (GPD1)
2. Lauroyl-CoA + Glycerol 3-phosphate => Coenzyme A + LysoPA(12:0/0:0); catalyst: Glycerol-3-phosphate acyltransferase (GPAM), glycerol-3-phosphate acyltransferase

References:
PMID 16678169, PMID 21173190, PMID 22409430, PMID 18238778, PMID 24549054, PMID 7772607, PMID 14702039, PMID 17974005